# Cyanoamino acid metabolism - Bifidobacterium animalis subsp. lactis DSM 10140
KEGG pathway blt00460
Organism: Bifidobacterium animalis subsp. lactis DSM 10140 (Prokaryotes > Bacteria > Actinomycetota > Bifidobacterium)
Projected from a reference pathway through KEGG orthologs, so not all of it need apply to this organism.
Class: Metabolism > Metabolism of other amino acids

[Reactions]
Dhurrin => (S)-4-Hydroxymandelonitrile. Dhurrin + H2O <=> (S)-4-Hydroxymandelonitrile + beta-D-Glucose (R10035, EC 3.2.1.21). Catalysed by beta-glucosidase: Balat_0049, Balat_1551; beta-glucosidase: Balat_0151.
Prunasin => Mandelonitrile. Prunasin + H2O <=> Mandelonitrile + D-Glucose (R02558, EC 3.2.1.21). Catalysed by beta-glucosidase: Balat_0049, Balat_1551; beta-glucosidase: Balat_0151.
Amygdalin => Prunasin. Prunasin + D-Glucose <=> Amygdalin + H2O (R02985, EC 3.2.1.21). Catalysed by beta-glucosidase: Balat_0049, Balat_1551; beta-glucosidase: Balat_0151.
Lotaustralin => (2R)-2-Hydroxy-2-methylbutanenitrile. Lotaustralin + H2O <=> (2R)-2-Hydroxy-2-methylbutanenitrile + beta-D-Glucose (R10039, EC 3.2.1.21). Catalysed by beta-glucosidase: Balat_0049, Balat_1551; beta-glucosidase: Balat_0151.
Linamarin => Acetone cyanohydrin. Linamarin + H2O <=> Acetone cyanohydrin + beta-D-Glucose (R10040, EC 3.2.1.21). Catalysed by beta-glucosidase: Balat_0049, Balat_1551; beta-glucosidase: Balat_0151.
